NP_bin_6_pep (JianfengLiu1/Biohydrogen_GEMs_iMeta): Cell Envelope Biosynthesis
Organism: an organism or community that the file does not name
15 reactions and 11 genes.
The model file names no subsystems; reactions are grouped by the subsystem or pathway that their identifiers have in BiGG, VMH, KEGG or MetaCyc, so a group may be only a fragment of its pathway.

1. D-alanine-D-alanine ligase (reversible), EC 6.3.2.4
   2 D-Alanine + ATP <=> ADP + D-Alanyl-D-alanine + H+ + Phosphate  (cytosol)
   Genes: NP_bin_6_GM000363
   Rhea 11224, 11225; KEGG R01150; MetaNetX MNXR95678

2. UDP-N-acetylmuramoyl-L-alanyl-D-glutamyl-meso-2,6-diaminopimeloyl-D-alanyl-D-alanine synthetase, EC 6.3.2.10
   D-Alanyl-D-alanine + ATP + UDP-N-acetylmuramoyl-L-alanyl-D-gamma-glutamyl-meso-2,6-diaminopimelate => ADP + H+ + Phosphate + UDP-N-acetylmuramoyl-L-alanyl-D-glutamyl-meso-2,6-diaminopimeloyl-D-alanyl-D-alanine  (cytosol)
   Genes: NP_bin_6_GM000362
   MetaNetX MNXR105094

3. Phospho-N-acetylmuramoyl-pentapeptide-transferase (meso-2,6-diaminopimelate), EC 2.7.8.13
   Undecaprenyl phosphate + UDP-N-acetylmuramoyl-L-alanyl-D-glutamyl-meso-2,6-diaminopimeloyl-D-alanyl-D-alanine => Undecaprenyl-diphospho-N-acetylmuramoyl-L-alanyl-D-glutamyl-meso-2,6-diaminopimeloyl-D-alanyl-D-alanine + UMP  (cytosol)
   Genes: NP_bin_6_GM000850
   MetaNetX MNXR102373

4. UDP-N-acetylglucosamine-N-acetylmuramyl-(pentapeptide)pyrophosphoryl-undecaprenol N-acetylglucosamine transferase, EC 2.4.1.227
   UDP-N-acetyl-D-glucosamine + Undecaprenyl-diphospho-N-acetylmuramoyl-L-alanyl-D-glutamyl-meso-2,6-diaminopimeloyl-D-alanyl-D-alanine => H+ + Undecaprenyl-diphospho-N-acetylmuramoyl-(N-acetylglucosamine)-L-ala-D-glu-meso-2,6-diaminopimeloyl-D-ala-D-ala + UDP  (cytosol)
   Rhea 31227, 31228; KEGG R05032, R06174; MetaNetX MNXR139325

5. Glucosamine-1-phosphate N-acetyltransferase, EC 2.3.1.157, 2.3.1.4
   Acetyl-CoA + D-Glucosamine 1-phosphate => N-Acetyl-D-glucosamine 1-phosphate + CoA + H+  (cytosol)
   MetaNetX MNXR99841

6. UTP-glucose-1-phosphate uridylyltransferase (irreversible), EC 2.7.7.64, 2.7.7.9
   D-Glucose 1-phosphate + H+ + UTP => Diphosphate + UDPglucose  (cytosol)
   Genes: NP_bin_6_GM000240
   Rhea 19889, 19890; KEGG R00289; MetaNetX MNXR143121

7. GDP-mannose phyrophosphatase, EC 3.6.1.-, 3.6.1.21
   GDP-D-mannose + H2O => GMP + 2 H+ + D-Mannose 1-phosphate  (cytosol)
   Rhea 27978, 27979; KEGG R00881; MetaNetX MNXR100092

8. Glutamine-fructose-6-phosphate transaminase, EC 2.6.1.16
   D-Fructose 6-phosphate + L-Glutamine => D-Glucosamine 6-phosphate + L-Glutamate  (cytosol)
   Genes: NP_bin_6_GM000402
   MetaNetX MNXR100107

9. Phosphoglucosamine mutase, EC 5.4.2.10
   D-Glucosamine 1-phosphate <=> D-Glucosamine 6-phosphate  (cytosol)
   Genes: NP_bin_6_GM000883
   Rhea 23424, 23425; KEGG R02060; MetaNetX MNXR102526

10. UDP-N-acetylglucosamine 1-carboxyvinyltransferase, EC 2.5.1.7
   Phosphoenolpyruvate + UDP-N-acetyl-D-glucosamine => Phosphate + UDP-N-acetyl-3-O-(1-carboxyvinyl)-D-glucosamine  (cytosol)
   Genes: NP_bin_6_GM000652 or NP_bin_6_GM000853
   Rhea 18681, 18682; KEGG R00660; MetaNetX MNXR105032

11. UDP-N-acetylenolpyruvoylglucosamine reductase, EC 1.3.1.98
   H+ + NADPH + UDP-N-acetyl-3-O-(1-carboxyvinyl)-D-glucosamine => NADP+ + UDP-N-acetylmuramate  (cytosol)
   Genes: NP_bin_6_GM001209
   Rhea 12248, 12249; KEGG R03192; MetaNetX MNXR141027

12. UDP-N-acetylmuramoyl-L-alanine synthetase, EC 6.3.2.8
   L-Alanine + ATP + UDP-N-acetylmuramate => ADP + H+ + Phosphate + UDP-N-acetylmuramoyl-L-alanine  (cytosol)
   Genes: NP_bin_6_GM000506
   Rhea 23372, 23373; KEGG R03193; MetaNetX MNXR141024

13. UDP-N-acetylmuramoyl-L-alanyl-D-glutamate synthetase, EC 6.3.2.9
   ATP + D-Glutamate + UDP-N-acetylmuramoyl-L-alanine => ADP + H+ + Phosphate + UDP-N-acetylmuramoyl-L-alanyl-D-glutamate  (cytosol)
   Rhea 16429, 16430; KEGG R02783; MetaNetX MNXR105038

14. UDP-N-acetylmuramoyl-L-alanyl-D-glutamyl-meso-2,6-diaminopimelate synthetase, EC 6.3.2.13
   Meso-2,6-Diaminoheptanedioate + ATP + UDP-N-acetylmuramoyl-L-alanyl-D-glutamate => ADP + H+ + Phosphate + UDP-N-acetylmuramoyl-L-alanyl-D-gamma-glutamyl-meso-2,6-diaminopimelate  (cytosol)
   MetaNetX MNXR105013

15. Undecaprenyl-diphosphatase
   H2O + Undecaprenyl diphosphate => H+ + Phosphate + Undecaprenyl phosphate  (cytosol)
   Genes: NP_bin_6_GM000873
   Rhea 17069, 17070; MetaNetX MNXR105042